R_gnavus (DriesClose/Validation-PaRMMoSaHN): D-glucarate degradation I
Organism: an organism or community that the file does not name
3 reactions and 2 genes.

1. (R)-Glycerate:NAD+ oxidoreductase, EC 1.1.1.60
   H+ + Tartronate semialdehyde + NADH -> NAD + Glycerate  (cytosol)
   Genes: BPNJPA_06015

2. ATP:(R)-glycerate 2-phosphotransferase, EC 2.7.1.165
   ATP + Glycerate -> H+ + ADP + 2-Phospho-D-glycerate  (cytosol)
   Genes: BPNJPA_07900

3. (R)-Glycerate:NADP+ oxidoreductase, EC 1.1.1.60
   H+ + Tartronate semialdehyde + NADPH -> NADP + Glycerate  (cytosol)
   Genes: BPNJPA_06015

Genes: BPNJPA_06015, BPNJPA_07900